Lysine degradation in Meiothermus silvanus (strain ATCC 700542 / DSM 9946 / VI-R2)
Subsystem of Path2Models BMID000000141129, a genome-scale metabolic model of Meiothermus silvanus (strain ATCC 700542 / DSM 9946 / VI-R2). It holds 9 reactions and 18 genes.
The model assigns no subsystems; reactions are grouped by the KEGG pathway of their KEGG reaction, so a group may be only a fragment of its pathway. Arrows are two-way because the pipeline did not curate directions.

reaction | equation | compartment | EC | gene rule | PMID
MNXR1863_i: (S)-3-Hydroxybutanoyl-CoA hydro-lyase | H2O + crotonoyl-CoA(4-) <=> (S)-3-hydroxybutanoyl-CoA(4-) | intracellular | 4.2.1.-, 4.2.1.116, 4.2.1.17, 4.2.1.55 | Mesil_1709 or Mesil_3006 or Mesil_2071 or MetaCyc_GJ9Q_1268_MONOMER or MetaCyc_GJ9Q_1738_MONOMER or MetaCyc_GJ9Q_1740_MONOMER or MetaCyc_GJ9Q_3054_MONOMER | -
MNXR2899_i: (S)-3-Hydroxybutanoyl-CoA:NAD+ oxidoreductase | H(+) + NADH(2-) + acetoacetyl-CoA(4-) <=> (S)-3-hydroxybutanoyl-CoA(4-) + NAD(+) | intracellular | 1.1.1.157, 1.1.1.211, 1.1.1.35 | Mesil_1798 or Mesil_1466 or Mesil_2315 | -
MNXR6959_i: 4-Trimethylammoniobutanal:NAD+ 1-oxidoreductase | H2O + NAD(+) + 4-trimethylammoniobutanal <=> 2 H(+) + NADH(2-) + 4-(trimethylammonio)butanoate | intracellular | 1.2.1.3, 1.2.1.47 | Mesil_2080 | -
MNXR410_i: Butanoyl-CoA:(acceptor) 2,3-oxidoreductase | H(+) + NADH(2-) + crotonoyl-CoA(4-) <=> butanoyl-CoA + NAD(+) | intracellular | 1.3.1.44, 1.3.8.1, 1.3.99.2 | Mesil_0298 | -
MNXR341_i: Acetyl-CoA:acetyl-CoA C-acetyltransferase | CoA + acetoacetyl-CoA(4-) <=> 2 acetyl-CoA(4-) | intracellular | 2.3.1.16, 2.3.1.9 | Mesil_1611 or Mesil_2321 | -
MNXR30562_i: L-2-aminoadipate:2-oxoglutarate aminotransferase | 2-oxoglutarate + L-2-aminoadipate <=> 2-oxoadipate(2-) + L-glutamate | intracellular | 2.6.1.39 | Mesil_2567 | -
MNXR48472_i: 2-Oxoadipate:lipoamde 2-oxidoreductase(decarboxylating and acceptor-succinylating) | 2 H(+) + 2-oxoadipate(2-) + Enzyme N6-(lipoyl)lysine <=> CO(2) + [Dihydrolipoyllysine-residue succinyltransferase] S-glutaryldihydrolipoyllysine | intracellular | 1.2.4.2 | Mesil_1943 | -
MNXR15077_i: Glutaryl-CoA:dihydrolipoamide S-succinyltransferase | dihydrolipoylprotein + glutaryl-CoA(5-) <=> CoA + [Dihydrolipoyllysine-residue succinyltransferase] S-glutaryldihydrolipoyllysine | intracellular | 2.3.1.61 | Mesil_1944 | -
MNXR58248_i: Glutaryl-CoA:(acceptor) 2,3-oxidoreductase (decarboxylating) | CO(2) + crotonoyl-CoA(4-) + a reduced electron-transfer flavoprotein <=> Electron-transferring flavoprotein + glutaryl-CoA(5-) | intracellular | 1.3.8.6, 1.3.99.7 | Mesil_2522 | -

Genes: Mesil_1798, Mesil_1466, Mesil_2315, Mesil_1709, Mesil_3006, Mesil_2071, MetaCyc_GJ9Q_1268_MONOMER, MetaCyc_GJ9Q_1738_MONOMER, MetaCyc_GJ9Q_1740_MONOMER, MetaCyc_GJ9Q_3054_MONOMER, Mesil_1611, Mesil_2321, Mesil_2567, Mesil_1943, Mesil_2522, Mesil_2080, Mesil_1944, Mesil_0298